Cardiolipin Biosynthesis CL(i-12:0/a-25:0/a-17:0/i-19:0)[rac] (SMP0426095)

Organism: Mus musculus
Category: Metabolite Pathway / Metabolic

Summary
Cardiolipin (CL) is an important component of the inner mitochondrial membrane where it constitutes about 20% of the total lipid composition. It is essential for the optimal function of numerous enzymes that are involved in mitochondrial energy metabolism (Wikipedia). Cardiolipin biosynthesis occurs mainly in the mitochondria, but there also exists an alternative synthesis route for CDP-diacylglycerol that takes place in the endoplasmic reticulum. This second route may supplement this pathway. All membrane-localized enzymes are coloured dark green in the image. First, dihydroxyacetone phosphate (or glycerone phosphate) from glycolysis is used by the cytosolic enzyme glycerol-3-phosphate dehydrogenase [NAD(+)] to synthesize sn-glycerol 3-phosphate. Second, the mitochondrial outer membrane enzyme glycerol-3-phosphate acyltransferase esterifies an acyl-group to the sn-1 position of sn-glycerol 3-phosphate to form 1-acyl-sn-glycerol 3-phosphate (lysophosphatidic acid or LPA). Third, the enzyme 1-acyl-sn-glycerol-3-phosphate acyltransferase converts LPA into phosphatidic acid (PA or 1,2-diacyl-sn-glycerol 3-phosphate) by esterifying an acyl-group to the sn-2 position of the glycerol backbone. PA is then transferred to the inner mitochondrial membrane to continue cardiolipin synthesis. Fourth, magnesium-dependent phosphatidate cytidylyltransferase catalyzes the conversion of PA into CDP-diacylglycerol. Fifth, CDP-diacylglycerol--glycerol-3-phosphate 3-phosphatidyltransferase synthesizes phosphatidylglycerophosphate (PGP). Sixth, phosphatidylglycerophosphatase and protein-tyrosine phosphatase dephosphorylates PGP to form phosphatidylglycerol (PG). Last, cardiolipin synthase catalyzes the synthesis of cardiolipin by transferring a phosphatidyl group from a second CDP-diacylglycerol to PG. It requires a divalent metal cation cofactor.

Reactions among these elements
1. Dihydroxyacetone phosphate + NADH => Glycerol 3-phosphate + NAD; catalysed by Glycerol-3-phosphate dehydrogenase [NAD(+)], cytoplasmic (Gpd1)
2. Isododecanoyl-CoA + Glycerol 3-phosphate => Coenzyme A + LysoPA(i-12:0/0:0); catalysed by Glycerol-3-phosphate acyltransferase
3. LysoPA(i-12:0/0:0) + Anteisopentacosanoyl-CoA => PA(i-12:0/a-25:0) + Coenzyme A; catalysed by 1-Acyl-sn-glycerol-3-phosphate acyltransferase epsilon
4. Cytidine triphosphate + PA(i-12:0/a-25:0) => Pyrophosphate + CDP-DG(i-12:0/a-25:0); catalysed by Phosphatidate cytidylyltransferase 2
5. CDP-DG(i-12:0/a-25:0) + Glycerol 3-phosphate => PGP(i-12:0/a-25:0) + Cytidine monophosphate; catalysed by CDP-diacylglycerol--glycerol-3-phosphate 3-phosphatidyltransferase, mitochondrial

Proteins
Glycerol-3-phosphate dehydrogenase [NAD(+)], cytoplasmic (Gpd1, P13707); Glycerol-3-phosphate dehydrogenase [NAD(+)], cytoplasmic (Gpd1, Q5DTS5); 1-Acyl-sn-glycerol-3-phosphate acyltransferase epsilon (Agpat5, Q9D1E8); 1-acyl-sn-glycerol-3-phosphate acyltransferase epsilon (Agpat5, Q8CGN6); Phosphatidate cytidylyltransferase 2 (Cds2, Q99L43); Phosphatidate cytidylyltransferase 2 (Cds2, Q6NSU1); CDP-diacylglycerol--glycerol-3-phosphate 3-phosphatidyltransferase, mitochondrial (Pgs1, Q8BHF7); CDP-diacylglycerol--glycerol-3-phosphate 3-phosphatidyltransferase, mitochondrial (Pgs1, Q8R4R7); Phosphatidylglycerophosphatase and protein-tyrosine phosphatase 1 (Ptpmt1, Q66GT5); Phosphatidylglycerophosphatase and protein-tyrosine phosphatase 1 (Ptpmt1, Q9D622); Glycerol-3-phosphate acyltransferase; Cardiolipin synthase

Genes in the diagram
Gpam, Crls1

Metabolites
Anteisopentacosanoyl-CoA; CDP-DG(a-17:0/i-19:0); CDP-DG(i-12:0/a-25:0); Coenzyme A; Cytidine monophosphate; Cytidine triphosphate; Dihydroxyacetone phosphate; Glycerol 3-phosphate; Hydrogen Ion; Isododecanoyl-CoA; LysoPA(i-12:0/0:0); NAD; NADH; PA(i-12:0/a-25:0); PG(16:0/16:0); PGP(i-12:0/a-25:0); Phosphate; Pyrophosphate; Water

References
PMID 3027100, PMID 3755721, PMID 3015943, PMID 1721057, PMID 16682971, PMID 16141072